One subsystem of Path2Models BMID000000141828, a genome-scale metabolic model of Dehalococcoides sp. (strain GT): 2 reactions and 1 gene.
The model assigns no subsystems; reactions are grouped by the KEGG pathway of their KEGG reaction, so a group may be only a fragment of its pathway. Arrows are two-way because the pipeline did not curate directions.

reaction | equation | compartment | EC | gene rule | PMID
4-carboxymethylenebut-2-en-4-olide lactonohydrolase | H2O + trans-dienelactone <-> H(+) + maleylacetate | intracellular | 3.1.1.45 | MetaCyc_GHAK_668_MONOMER | -
4-Carboxymethylenebut-2-en-4-olide lactonohydrolase | H2O + 4-carboxylatomethylenebut-2-en-4-olide <-> H(+) + maleylacetate | intracellular | 3.1.1.45 | MetaCyc_GHAK_668_MONOMER | -

Subsystem: Chlorocyclohexane and chlorobenzene degradation